# Monobactam biosynthesis - Thermococcus sp. P6
KEGG pathway thy00261
Organism: Thermococcus sp. P6 (Prokaryotes > Archaea > Methanobacteriota > Thermococcus)
Genes are placed on KEGG's reference pathway by orthology. The organism may not use every step.
Class: Metabolism > Biosynthesis of other secondary metabolites

Reactions
- Sulfate => Adenylyl sulfate. ATP + Sulfate <=> Diphosphate + Adenylyl sulfate (R00529, EC 2.7.7.4). Catalysed by sulfate adenylyltransferase: A3L12_02895.
- Pyruvate + L-Aspartate 4-semialdehyde => (2S,4S)-4-Hydroxy-2,3,4,5-tetrahydrodipicolinate. L-Aspartate 4-semialdehyde + Pyruvate <=> (2S,4S)-4-Hydroxy-2,3,4,5-tetrahydrodipicolinate + H2O (R10147, EC 4.3.3.7). Catalysed by 4-hydroxy-tetrahydrodipicolinate synthase: A3L12_07105.
